One subsystem of MAGs_co_7478 (ParkinsonLab/ChickenGIT_modeling), a genome-scale metabolic model of an organism or community that the file does not name: 4 reactions and 1 gene.

- D-glucose-6-phosphate <-> D-fructose-6-phosphate in the cytosol. D-glucose-6-phosphate aldose-ketose-isomerase (EC 5.3.1.9), encoded by MAGs_co_7478_fna191_129_1466.
- beta-D-Glucose 6-phosphate <-> D-fructose-6-phosphate in the cytosol. beta-D-Glucose 6-phosphate ketol-isomerase (EC 5.3.1.9), encoded by MAGs_co_7478_fna191_129_1466.
- D-glucose-6-phosphate <-> beta-D-Glucose 6-phosphate in the cytosol. alpha-D-Glucose 6-phosphate ketol-isomerase (EC 5.3.1.9), encoded by MAGs_co_7478_fna191_129_1466.
- 6-O-phosphonato-alpha-D-glucopyranose <-> 6-O-phosphonato-beta-D-fructofuranose in the cytosol. alpha-D-Glucose 6-phosphate ketol-isomerase (EC 5.3.1.9), encoded by MAGs_co_7478_fna191_129_1466.

Subsystem: sucrose biosynthesis III